output (mishakula-group/BioEMMA_article): 3,6-anhydro-alpha-L-galactopyranose degradation
Organism: an organism or community that the file does not name
6 reactions and 5 genes.

1. ATP:2-dehydro-3-deoxy-D-gluconate 6-phosphotransferase, EC 2.7.1.178, 2.7.1.45
   ATP + 2-keto-3-deoxygluconate -> H+ + ADP + 2-Keto-3-deoxy-6-phosphogluconate  (cytosol)
   Genes: BJKHBEAE_03030
   MetaNetX MNXR97216

2. 2-dehydro-3-deoxy-D-gluconate-6-phosphate D-glyceraldehyde-3-phosphate-lyase, EC 4.1.2.55, 4.1.2.14
   2-Keto-3-deoxy-6-phosphogluconate <-> Pyruvate + Glyceraldehyde3-phosphate  (cytosol)
   Genes: BJKHBEAE_00139
   KEGG R05605; MetaNetX MNXR97897

3. 2-dehydro-3-deoxy-D-galactonate-6-phosphate D-glyceraldehyde-3-phosphate-lyase (pyruvate-forming), EC 4.1.2.55, 4.1.2.14
   2-Dehydro-3-deoxy-D-galactonate 6-phosphate <-> Pyruvate + Glyceraldehyde3-phosphate  (cytosol)
   Genes: BJKHBEAE_00139
   KEGG R01064; MetaNetX MNXR97220

4. D-4-Hydroxy-2-oxoglutarate glyoxylate-lyase, EC 4.1.2.55, 4.1.2.14
   (2R)-2-hydroxy-4-oxopentanedioate <-> Pyruvate + Glyoxalate  (cytosol)
   Genes: BJKHBEAE_00139

5. 2-Dehydro-3-deoxy-D-gluconate:NAD+ 5-oxidoreductase, EC 1.1.1.125
   NAD + 2-keto-3-deoxygluconate <-> H+ + NADH + 2,5-Diketo-3-deoxy-D-gluconate  (cytosol)
   Genes: BJKHBEAE_00825 or BJKHBEAE_00893 or BJKHBEAE_02773
   MetaNetX MNXR107048

6. ATP:2-dehydro-3-deoxy-D-gluconate 6-phosphotransferase, EC 2.7.1.178, 2.7.1.45
   ATP + 2-keto-3-deoxygluconate -> H+ + ADP + 2-Dehydro-3-deoxy-D-galactonate 6-phosphate  (cytosol)
   Genes: BJKHBEAE_03030

Genes: BJKHBEAE_00139, BJKHBEAE_03030, BJKHBEAE_00825, BJKHBEAE_00893, BJKHBEAE_02773